Exchange/demand reaction in Citrobacter amalonaticus Y19
Subsystem of AGORA 1.03 Citrobacter amalonaticus Y19, a genome-scale metabolic model of Citrobacter amalonaticus Y19. It holds 206 reactions and 100 genes.

reaction | equation | compartment | EC | gene rule | PMID
DM_atp_c_: Demand for ATP, Cytosolic | ATP + H2O => ADP + H+ + phosphate | cytosol | - | - | -
dreplication: DNA replication | => DNA replication | cytosol | - | g.240294.CDS.2291 and g.240294.CDS.2592 and g.240294.CDS.1597 and g.240294.CDS.2999 and g.240294.CDS.3697 and g.240294.CDS.4797 and g.240294.CDS.2292 and g.240294.CDS.2937 and unknown genes and g.240294.CDS.3118 and (g.240294.CDS.4697 or g.240294.CDS.1630) and unknown gene and g.240294.CDS.4618 and g.240294.CDS.2912 and g.240294.CDS.1446 and unknown genes and g.240294.CDS.349 and g.240294.CDS.4803 and unknown genes and g.240294.CDS.3096 | -
pbiosynthesis: Protein biosynthesis | => Protein biosynthesis | cytosol | - | g.240294.CDS.1221 and g.240294.CDS.1431 and g.240294.CDS.2423 and g.240294.CDS.1801 and g.240294.CDS.3481 and g.240294.CDS.301 and g.240294.CDS.3750 and g.240294.CDS.2921 and g.240294.CDS.163 and g.240294.CDS.4588 and unknown gene and g.240294.CDS.1091 and g.240294.CDS.2650 and g.240294.CDS.371 and g.240294.CDS.2038 and g.240294.CDS.2695 and g.240294.CDS.2432 and g.240294.CDS.1703 and g.240294.CDS.4263 and g.240294.CDS.420 and g.240294.CDS.1484 and g.240294.CDS.419 and g.240294.CDS.1224 and g.240294.CDS.1889 and g.240294.CDS.1628 and g.240294.CDS.1625 and unknown gene and g.240294.CDS.1480 and g.240294.CDS.1554 and g.240294.CDS.3261 and g.240294.CDS.2277 and (g.240294.CDS.1365 or g.240294.CDS.1852) and g.240294.CDS.1871 and g.240294.CDS.1267 and g.240294.CDS.212 and g.240294.CDS.1753 and g.240294.CDS.1053 and g.240294.CDS.1908 and g.240294.CDS.1372 and g.240294.CDS.1464 and g.240294.CDS.321 and g.240294.CDS.4646 and g.240294.CDS.3095 and unknown gene and g.240294.CDS.1642 and g.240294.CDS.811 and g.240294.CDS.1007 and g.240294.CDS.1176 and g.240294.CDS.1745 and g.240294.CDS.1525 and g.240294.CDS.4557 and g.240294.CDS.1031 and g.240294.CDS.1781 and g.240294.CDS.1580 and g.240294.CDS.2972 and g.240294.CDS.910 and g.240294.CDS.1886 and g.240294.CDS.1169 and g.240294.CDS.1610 and g.240294.CDS.4328 and g.240294.CDS.3607 and g.240294.CDS.4013 and g.240294.CDS.1375 and g.240294.CDS.1892 and unknown gene and g.240294.CDS.2144 and g.240294.CDS.2594 and g.240294.CDS.1103 and g.240294.CDS.1304 and g.240294.CDS.1341 and g.240294.CDS.1724 and g.240294.CDS.1054 and g.240294.CDS.4191 and g.240294.CDS.73 and g.240294.CDS.3278 and g.240294.CDS.1307 and unknown gene | -
rtranscription: RNA transcription | => RNA transcription | cytosol | - | g.240294.CDS.1981 and g.240294.CDS.2476 and g.240294.CDS.4508 and g.240294.CDS.332 and unknown gene and g.240294.CDS.1481 and g.240294.CDS.2174 and g.240294.CDS.4850 and g.240294.CDS.4869 and unknown gene and g.240294.CDS.2311 and unknown gene and g.240294.CDS.4643 | -
Boundary reactions, cytosol, leaves the system: 4-Hydroxy-benzyl alcohol; 5-deoxyribose; 5-Methylthio-D-ribose; glycolaldehyde; 5-Deoxyadenosine; L-homocysteine.
Boundary reactions, cytosol, both ways: 4,5-dihydroxy-2,3-pentanedione; Produced biomass.
Boundary reactions, extracellular space, both ways: (S)-propane-1,2-diol; meso-2,6-Diaminoheptanedioate; 2-Dehydro-3-deoxy-D-gluconate; L-dopa; 3-methyl-2-oxopentanoate; 4-Aminobutanoate; 4-Aminobenzoate; 4-hydroxybenzoate; 5-hydroxy-L-tryptophan; L-cysteate(1-); L-kynurenine; acetate; acetoacetate; acetaldehyde; N-acetyl-D-glucosamine; Adenosine; Adenosylcobalamin; 2-Oxoglutarate; D-alanine; L-alanine; L-alanyl-L-aspartate; L-alanyl-L-glutamine; L-alanyl-L-glutamate; L-alanylglycine; L-alanyl-L-histidine; L-alanyl-L-leucine; L-alanyl-L-threonine; AMP; L-arabinose; Arbutin; L-argininium(1+); L-asparagine; arsenite; arsenate; L-aspartate(1-); butyrate; butanesulfonate; calcium(2+); Cob(I)alamin; Cob(II)alamin; Cadmium; cellobiose; L-cysteinylglycine; Choline; Citrate; Chloride; carbon dioxide; Co2+; L-Carnitine; crotonobetaine; Cu2+; Cyanate; L-cysteine; Cytidine; 2-deoxyadenosine; Deoxycytidine; Deoxyguanosine; Deoxyinosine; dopaminium(1+); 2-deoxy-D-ribose; Deoxyuridine; etha; ethanesulfonate; ethanol; Fe2+; Fe3+; Ferrichrome; Formate; D-Fructose; L-Fucose 1-phosphate; L-fucose; Fumarate; D-Glucose 6-phosphate; D-Galactose; D-Galactarate; D-Galactonate; galactitol; D-Galacturonate; D-Glucosamine; gamma-butyrobetaine; glycolaldehyde; D-glucose; D-gluconate; D-glucarate(2-); D-glucuronate; L-glutamine; L-glutamate(1-); Glycine; Glycyl-L-asparagine; Glycyl-L-aspartate; glycine betaine; Glycerol; Glycerol 3-phosphate; Gly-Cys; Glycyl-L-glutamine; Glycyl-L-glutamate; Glycylleucine; Glycyl-L-methionine; Glycylphenylalanine; Glycylproline; Glycyl-L-tyrosine; Guanosine; Reduced glutathione; Guanine; proton; Water; Hydrogen sulfide; Hexadecanoate (n-C16:0); hexanesulfonate; Hg2+; L-histidine; histamium; Hypoxanthine; L-Idonate; L-isoleucine; indole-3-acetate; Indole; Inosine; Isethionic acid; potassium; (R)-lactate; (S)-lactate; L-leucine; L-lysinium(1+); (S)-malate(2-); Maltose; Maltohexaose; maltotriose; D-Mannose; D-Mannose 6-phosphate; Melibiose; D-Methionine; L-methionine; L-methionyl-L-alanine; L-methionine-R-sulfoxide; L-Methionine Sulfoxide; magnesium; Mn2+; D-Mannitol; 3-(n-Morpholino)Propanesulfonic Acid; methanesulfonate; Sodium; Nicotinate; Ammonium; NMN; Nitrite; Nitrate; O2; octadecanoate (n-C18:0); Ornithine.
Boundary reactions, extracellular space, both ways: Lead; L-phenylalanine; Protoheme; hydrogenphosphate; (R)-Pantothenate; propionate; Diphosphate; Phenylpropanoate; L-proline; Putrescine; Pyridoxamine; Pyridoxal; Pyridoxine; D-ribose; L-Rhamnose; Salicin; D-glucitol; D-serine; L-serine; Siroheme; sulfate; Spermidine; serotonin(1+); Succinate; Sucrose; sulfoacetate; Taurine; Thiamin; L-threonine; Thymidine; Trehalose; L-tryptophan; tryptaminium; thiosulfate(2-); tetradecanoate (n-C14:0); tyraminium; L-tyrosine; uracil; Uridine; L-valine; Xanthine; xanthosine; aldehydo-D-xylose; Zinc.

Genes: g.240294.CDS.2291, g.240294.CDS.2592, g.240294.CDS.1597, g.240294.CDS.2999, g.240294.CDS.3697, g.240294.CDS.4797, g.240294.CDS.2292, g.240294.CDS.2937, g.240294.CDS.3118, g.240294.CDS.4697, g.240294.CDS.1630, g.240294.CDS.4618, g.240294.CDS.2912, g.240294.CDS.1446, g.240294.CDS.349, g.240294.CDS.4803, g.240294.CDS.3096, g.240294.CDS.1221, g.240294.CDS.1431, g.240294.CDS.2423, g.240294.CDS.1801, g.240294.CDS.3481, g.240294.CDS.301, g.240294.CDS.3750, g.240294.CDS.2921, g.240294.CDS.163, g.240294.CDS.4588, g.240294.CDS.1091, g.240294.CDS.2650, g.240294.CDS.371, g.240294.CDS.2038, g.240294.CDS.2695, g.240294.CDS.2432, g.240294.CDS.1703, g.240294.CDS.4263, g.240294.CDS.420, g.240294.CDS.1484, g.240294.CDS.419, g.240294.CDS.1224, g.240294.CDS.1889, g.240294.CDS.1628, g.240294.CDS.1625, g.240294.CDS.1480, g.240294.CDS.1554, g.240294.CDS.3261, g.240294.CDS.2277, g.240294.CDS.1365, g.240294.CDS.1852, g.240294.CDS.1871, g.240294.CDS.1267, g.240294.CDS.212, g.240294.CDS.1753, g.240294.CDS.1053, g.240294.CDS.1908, g.240294.CDS.1372, g.240294.CDS.1464, g.240294.CDS.321, g.240294.CDS.4646, g.240294.CDS.3095, g.240294.CDS.1642, g.240294.CDS.811, g.240294.CDS.1007, g.240294.CDS.1176, g.240294.CDS.1745, g.240294.CDS.1525, g.240294.CDS.4557, g.240294.CDS.1031, g.240294.CDS.1781, g.240294.CDS.1580, g.240294.CDS.2972, g.240294.CDS.910, g.240294.CDS.1886, g.240294.CDS.1169, g.240294.CDS.1610, g.240294.CDS.4328, g.240294.CDS.3607, g.240294.CDS.4013, g.240294.CDS.1375, g.240294.CDS.1892, g.240294.CDS.2144, g.240294.CDS.2594, g.240294.CDS.1103, g.240294.CDS.1304, g.240294.CDS.1341, g.240294.CDS.1724, g.240294.CDS.1054, g.240294.CDS.4191, g.240294.CDS.73, g.240294.CDS.3278, g.240294.CDS.1307, g.240294.CDS.1981, g.240294.CDS.2476, g.240294.CDS.4508, g.240294.CDS.332, g.240294.CDS.1481, g.240294.CDS.2174, g.240294.CDS.4850, g.240294.CDS.4869, g.240294.CDS.2311, g.240294.CDS.4643